A KEGG organism pathway
Organism: Spiroplasma sp. TU-14 (Prokaryotes > Bacteria > Mycoplasmatota > Spiroplasma)
The steps and any description are KEGG's general ones. This genome's genes are matched to them by orthology.

Reaction sequence 1
Step 1: Glycerone phosphate <=> D-Glyceraldehyde 3-phosphate. D-Glyceraldehyde 3-phosphate <=> Glycerone phosphate (R01015, EC 5.3.1.1). Catalysed by triosephosphate isomerase (TIM): tpiA (STU14_v1c01330).
Step 2: D-Glyceraldehyde 3-phosphate <=> 3-Phospho-D-glyceroyl phosphate. D-Glyceraldehyde 3-phosphate + Orthophosphate + NAD+ <=> 3-Phospho-D-glyceroyl phosphate + NADH + H+ (R01061, EC 1.2.1.12). Catalysed by glyceraldehyde 3-phosphate dehydrogenase (phosphorylating): gap (STU14_v1c01480).
Step 3: 3-Phospho-D-glyceroyl phosphate <=> 3-Phospho-D-glycerate. ATP + 3-Phospho-D-glycerate <=> ADP + 3-Phospho-D-glyceroyl phosphate (R01512, EC 2.7.2.3). Catalysed by phosphoglycerate kinase: pgk (STU14_v1c01240).
Step 4: 3-Phospho-D-glycerate <=> 2-Phospho-D-glycerate. 2-Phospho-D-glycerate <=> 3-Phospho-D-glycerate (R01518, EC 5.4.2.12). Catalysed by 2,3-bisphosphoglycerate-independent phosphoglycerate mutase: gpmI (STU14_v1c02960).
Step 5: 2-Phospho-D-glycerate <=> Phosphoenolpyruvate. 2-Phospho-D-glycerate <=> Phosphoenolpyruvate + H2O (R00658, EC 4.2.1.11). Catalysed by enolase 1/2/3: eno (STU14_v1c08260).
Step 6: Phosphoenolpyruvate => Pyruvate. ATP + Pyruvate <=> ADP + Phosphoenolpyruvate (R00200, EC 2.7.1.40). Catalysed by pyruvate kinase: pyk (STU14_v1c06930).

Reaction sequence 2 (genes listed for only part of it)
Step 1: D-Fructose 6-phosphate + D-Glyceraldehyde 3-phosphate <=> D-Erythrose 4-phosphate + D-Xylulose 5-phosphate (R01067, EC 2.2.1.1). Catalysed by transketolase: tkt (STU14_v1c04460), tkt (STU14_v1c05710).
Step 2: D-Erythrose 4-phosphate + D-Fructose 6-phosphate <=> Sedoheptulose 7-phosphate + D-Glyceraldehyde 3-phosphate. Reaction R08575. No gene is listed for this step.
Step 3: Sedoheptulose 7-phosphate + D-Glyceraldehyde 3-phosphate <=> D-Ribose 5-phosphate + D-Xylulose 5-phosphate (R01641, EC 2.2.1.1). Catalysed by transketolase: tkt.
Step 4: D-Xylulose 5-phosphate <=> D-Ribulose 5-phosphate. D-Ribulose 5-phosphate <=> D-Xylulose 5-phosphate (R01529, EC 5.1.3.1). Catalysed by ribulose-phosphate 3-epimerase: rpe (STU14_v1c04930), rpe (STU14_v1c08540).
Step 5: D-Ribulose 5-phosphate <=> D-Ribose 5-phosphate. D-Ribose 5-phosphate <=> D-Ribulose 5-phosphate (R01056, EC 5.3.1.6). Catalysed by ribose 5-phosphate isomerase B: rpiB (STU14_v1c01120).

Reaction sequence 3 (genes listed for only part of it)
Step 1: D-Ribulose 5-phosphate + Formaldehyde <=> D-arabino-Hex-3-ulose 6-phosphate. Reaction R05338. No gene is listed for this step.
Step 2: D-arabino-Hex-3-ulose 6-phosphate <=> D-Fructose 6-phosphate. Reaction R05339. No gene is listed for this step.
Step 3: D-Fructose 6-phosphate <=> D-Fructose 1,6-bisphosphate. ATP + D-Fructose 6-phosphate <=> ADP + D-Fructose 1,6-bisphosphate (R00756, EC 2.7.1.11). Catalysed by 6-phosphofructokinase 1: pfkA (STU14_v1c06940).
Step 4: D-Fructose 1,6-bisphosphate <=> D-Glyceraldehyde 3-phosphate. D-Fructose 1,6-bisphosphate <=> Glycerone phosphate + D-Glyceraldehyde 3-phosphate (R01068, EC 4.1.2.13). Catalysed by fructose-bisphosphate aldolase, class II: fbaA (STU14_v1c10240).

Further reactions
  Pyruvate => (S)-2-Acetolactate. (S)-2-Acetolactate + CO2 <=> 2 Pyruvate (R00226, EC 2.2.1.6). Catalysed by acetolactate synthase I/II/III large subunit: STU14_v1c10230.
  2-Oxobutanoate => (S)-2-Aceto-2-hydroxybutanoate. Pyruvate + 2-Oxobutanoate <=> (S)-2-Aceto-2-hydroxybutanoate + CO2 (R08648, EC 2.2.1.6). Catalysed by acetolactate synthase I/II/III large subunit: STU14_v1c10230.
  N-Succinyl-LL-2,6-diaminoheptanedioate => LL-2,6-Diaminoheptanedioate. N-Succinyl-LL-2,6-diaminoheptanedioate + H2O <=> Succinate + LL-2,6-Diaminoheptanedioate (R02734, EC 3.5.1.18). Catalysed by succinyl-diaminopimelate desuccinylase: pepV (STU14_v1c03100).
  L-Cystathionine => L-Homocysteine. L-Cystathionine + H2O <=> L-Homocysteine + Ammonia + Pyruvate (R01286, EC 4.4.1.13). Catalysed by cysteine-S-conjugate beta-lyase: patB (STU14_v1c09010).
  L-Threonine => 2-Oxobutanoate. L-Threonine <=> 2-Oxobutanoate + Ammonia (R00996, EC 4.3.1.19). Catalysed by threonine dehydratase: ilvA (STU14_v1c04560).
  L-Methionine => S-Adenosyl-L-methionine. Orthophosphate + Diphosphate + S-Adenosyl-L-methionine <=> ATP + L-Methionine + H2O (R00177, EC 2.5.1.6). Catalysed by S-adenosylmethionine synthetase: metK (STU14_v1c01000).
  S-Adenosyl-L-homocysteine => S-Ribosyl-L-homocysteine. S-Adenosyl-L-homocysteine + H2O <=> S-Ribosyl-L-homocysteine + Adenine (R00194, EC 3.2.2.9). Catalysed by adenosylhomocysteine nucleosidase: mtnN (STU14_v1c05640).
  Carbamoyl phosphate + L-Ornithine => L-Citrulline. Carbamoyl phosphate + L-Ornithine <=> Orthophosphate + L-Citrulline (R01398, EC 2.1.3.3). Catalysed by ornithine carbamoyltransferase: arcB (STU14_v1c01780).
  D-Ribose 5-phosphate => 5-Phospho-alpha-D-ribose 1-diphosphate. ATP + D-Ribose 5-phosphate <=> AMP + 5-Phospho-alpha-D-ribose 1-diphosphate (R01049, EC 2.7.6.1). Catalysed by ribose-phosphate pyrophosphokinase: prsA (STU14_v1c01150).
  L-Aspartate => L-Asparagine. ATP + L-Aspartate + Ammonia <=> AMP + Diphosphate + L-Asparagine (R00483, EC 6.3.1.1). Catalysed by aspartate--ammonia ligase: asnA (STU14_v1c00200).
  Glycine <=> L-Serine. 5,10-Methylenetetrahydrofolate + Glycine + H2O <=> Tetrahydrofolate + L-Serine (R00945, EC 2.1.2.1). Catalysed by glycine hydroxymethyltransferase: glyA (STU14_v1c09990).
  L-Serine => Pyruvate. L-Serine <=> Pyruvate + Ammonia (R00220, EC 4.3.1.19). Catalysed by threonine dehydratase: ilvA.

Name of this pathway: Biosynthesis of amino acids - Spiroplasma sp. TU-14
KEGG pathway spit01230
Class: Pathway map

This map presents a modular architecture of the biosynthesis pathways of twenty amino acids, which may be viewed as consisting of the core part and its extensions. The core part is the KEGG module for conversion of three-carbon compounds from glyceraldehyde-3P to pyruvate, together with the pathways around serine and glycine. This KEGG module is the most conserved one in the KEGG MODULE database and is found in almost all the completely sequenced genomes. The extensions are the pathways containing the reaction modules RM001, RM033, RM032, and RM002 for biosynthesis of branched-chain amino acids (left) and basic amino acids (bottom), and the pathways for biosynthesis of histidine and aromatic amino acids (top right). It is interesting to note that the so-called essential amino acids that cannot be synthesized in human and other organisms generally appear in these extensions. Furthermore, the bottom extension of basic amino acids appears to be most divergent containing multiple pathways for lysine biosynthesis and multiple gene sets for arginine biosynthesis.

Modules complete in this genome
  Glycolysis, core module involving three-carbon compounds (M00002)
  PRPP biosynthesis, ribose-5P => PRPP (M00005)
